1496.5982.PATRIC.KEGGprot.bhi (csbl/cdifficile_diet_interactions): Vitamin B6 metabolism
Organism: an organism or community that the file does not name
10 reactions and 5 genes.
The model file names no subsystems; reactions are grouped by the subsystem or pathway that their identifiers have in BiGG, VMH, KEGG or MetaCyc, so a group may be only a fragment of its pathway.
Gene identifiers with a prefix, such as metz:METMT2_0748, appear to be sequence matches in KEGG and can belong to other species.

1. Pyridoxine:oxygen oxidoreductase (deaminating), EC 1.1.3.12, 1.4.3.5
   Pyridoxol + O2 → Pyridoxal + H2O2  (cytosol)
   Genes: metz:METMT2_0748

2. Rxnbwi-11.D, EC 2.7.1.35
   ATP + Pyridoxal ⇌ ADP + Pyridoxal phosphate + H+  (cytosol)
   Genes: cdf:CD630_13530

3. Pyridoxamine:oxygen oxidoreductase (deaminating), EC 1.4.3.5
   PM + H2O + O2 → NH3 + H2O2 + Pyridoxal  (cytosol)
   Genes: metz:METMT2_0748

4. O-Phospho-4-hydroxy-L-threonine phospho-lyase (adding water), EC 4.2.3.1
   4-(Phosphonooxy)-threonine + H2O → 4-Hydroxy-L-threonine + Phosphate  (cytosol)
   Genes: pko:PKOR_19500 or cdf:CD630_21180

5. 2.7.1.35 (Plastidal), EC 2.7.1.-
   ATP + Pyridoxol ⇌ ADP + H+ + Pyridoxine phosphate  (cytosol)
   Genes: cdf:CD630_13530

6. 1.4.3.5 (Plastidal)
   Pyridoxine phosphate + O2 → Pyridoxal phosphate + H2O2  (cytosol)
   Genes: metz:METMT2_0748

7. 2.7.1.35 (Plastidal)
   ATP + PM ⇌ ADP + H+ + Pyridoxamine phosphate  (cytosol)
   Genes: cdf:CD630_13530

8. 1.4.3.5 (Plastidal)
   Pyridoxamine phosphate + H2O + O2 → NH3 + Pyridoxal phosphate + H2O2  (cytosol)
   Genes: metz:METMT2_0748

9. NAD-dependent threonine 4-phosphate dehydrogenase, EC 1.1.1.262
   NAD + 4-(Phosphonooxy)-threonine ⇌ 2-Amino-3-oxo-4-phosphonooxybutyrate + NADH + H+  (cytosol)
   Genes: rhj:HZY79_12550

10. rxn05116
   H+ + 2-Amino-3-oxo-4-phosphonooxybutyrate → 3-Amino-2-oxopropyl phosphate + CO2  (cytosol)
   Genes: rhj:HZY79_12550

Genes: metz:METMT2_0748, pko:PKOR_19500, cdf:CD630_21180, cdf:CD630_13530, rhj:HZY79_12550